One subsystem of ModelinRefCondition_fprica (SystemsBioinformatics/cbmpy), a genome-scale metabolic model of an organism or community that the file does not name: 14 reactions.
The model file names no subsystems; reactions are grouped by the subsystem or pathway that their identifiers have in BiGG, VMH, KEGG or MetaCyc, so a group may be only a fragment of its pathway.

1. 3-isopropylmalate dehydrogenase reversible, EC 1.1.1.85
   NAD+ + 3-Carboxy-2-hydroxy-4-methylpentanoate → H+ + NADH + 3-Carboxy-4-methyl-2-oxopentanoate  (cytosol)

2. 2-Oxo-4-methyl-3-carboxypentanoate decarboxylation, EC 1.1.1.85
   H+ + 3-Carboxy-4-methyl-2-oxopentanoate → CO2 + 4-Methyl-2-oxopentanoate  (cytosol)

3. leucine transaminase (irreversible), EC 2.6.1.42, 2.6.1.6, 2.6.1.67
   L-Glutamate + 4-Methyl-2-oxopentanoate → 2-Oxoglutarate + L-Leucine  (cytosol)

4. valine transaminase, EC 2.6.1.42, 2.6.1.6
   2-Oxoglutarate + L-Valine ⇌ L-Glutamate + 3-Methyl-2-oxobutanoate  (cytosol)

5. 2-isopropylmalate synthase, EC 2.3.3.13
   H2O + Acetyl-CoA + 3-Methyl-2-oxobutanoate → H+ + CoA + 3-Carboxy-3-hydroxy-4-methylpentanoate  (cytosol)

6. 2-isopropylmalate hydratase, EC 4.2.1.33
   H2O + 2-Isopropylmaleate ⇌ 3-Carboxy-3-hydroxy-4-methylpentanoate  (cytosol)

7. leucine transaminase, EC 2.6.1.42, 2.6.1.6, 2.6.1.67
   2-Oxoglutarate + L-Leucine ⇌ L-Glutamate + 4-Methyl-2-oxopentanoate  (cytosol)

8. isoleucine transaminase, EC 2.6.1.42
   2-Oxoglutarate + L-Isoleucine ⇌ L-Glutamate + (S)-3-Methyl-2-oxopentanoate  (cytosol)

9. Dihydroxy-acid dehydratase (2,3-dihydroxy-3-methylpentanoate), EC 4.2.1.9
   (R)-2,3-Dihydroxy-3-methylpentanoate → H2O + (S)-3-Methyl-2-oxopentanoate  (cytosol)

10. acetolactate synthase, EC 2.2.1.6
   H+ + 2 Pyruvate → CO2 + (S)-2-Acetolactate  (cytosol)

11. L-threonine deaminase, EC 4.3.1.19
   L-Threonine → Ammonium + 2-Oxobutanoate  (cytosol)

12. 2-aceto-2-hydroxybutanoate synthase, EC 2.2.1.6
   H+ + Pyruvate + 2-Oxobutanoate → CO2 + (S)-2-Aceto-2-hydroxybutanoate  (cytosol)

13. 3-isopropylmalate dehydratase, EC 4.2.1.33
   3-Carboxy-2-hydroxy-4-methylpentanoate ⇌ H2O + 2-Isopropylmaleate  (cytosol)

14. dihydroxy-acid dehydratase (2,3-dihydroxy-3-methylbutanoate), EC 4.2.1.9
   (R)-2,3-Dihydroxy-3-methylbutanoate → H2O + 3-Methyl-2-oxobutanoate  (cytosol)

Subsystem: Valine, leucine, and isoleucine metabolism